One subsystem of KBase model GCF_000024345.1, a genome-scale metabolic model of Kribbella flavida DSM 17836: 8 reactions and 14 genes.
The model file names no subsystems; reactions are grouped by the subsystem or pathway that their identifiers have in BiGG, VMH, KEGG or MetaCyc, so a group may be only a fragment of its pathway.

1. (S)-malate:NAD+ oxidoreductase, EC 1.1.1.299, 1.1.1.37
   NAD + L-Malate <-> NADH + Oxaloacetate + H+  (cytosol)
   Genes: KFLA_RS15560 and KFLA_RS06350

2. acetyl-CoA:oxaloacetate C-acetyltransferase (thioester-hydrolysing), EC 2.3.3.1, 2.3.3.16, 2.3.3.3
   H2O + Acetyl-CoA + Oxaloacetate -> CoA + H+ + Citrate  (cytosol)
   Genes: KFLA_RS18105 and KFLA_RS24590 and KFLA_RS29240 and KFLA_RS30215

3. citrate hydro-lyase (cis-aconitate-forming), EC 4.2.1.3, 4.2.1.4
   Citrate <-> H2O + cis-Aconitate  (cytosol)
   Genes: KFLA_RS18655

4. isocitrate hydro-lyase (cis-aconitate-forming), EC 4.2.1.3
   Isocitrate <-> H2O + cis-Aconitate  (cytosol)
   Genes: KFLA_RS18655

5. Succinate:CoA ligase (ADP-forming), EC 6.2.1.5
   ATP + CoA + Succinate <-> ADP + Phosphate + Succinyl-CoA  (cytosol)
   Genes: KFLA_RS10555 and KFLA_RS06275 and KFLA_RS10560 and KFLA_RS06280

6. (S)-malate hydro-lyase (fumarate-forming), EC 4.2.1.2
   L-Malate <-> H2O + Fumarate  (cytosol)
   Genes: KFLA_RS27735 or KFLA_RS27765

7. Isocitrate:NADP+ oxidoreductase (decarboxylating), EC 1.1.1.42
   NADP + Isocitrate <-> NADPH + H+ + Oxalosuccinate  (cytosol)
   Genes: KFLA_RS07580

8. oxalosuccinate carboxy-lyase (2-oxoglutarate-forming), EC 1.1.1.42, 4.1.1.-
   H+ + Oxalosuccinate -> CO2 + 2-Oxoglutarate  (cytosol)
   Genes: KFLA_RS07580

Genes: KFLA_RS07580, KFLA_RS15560, KFLA_RS06350, KFLA_RS10555, KFLA_RS06275, KFLA_RS10560, KFLA_RS06280, KFLA_RS27735, KFLA_RS27765, KFLA_RS18655, KFLA_RS18105, KFLA_RS24590, KFLA_RS29240, KFLA_RS30215

Subsystem: Citrate cycle (TCA cycle)